A KEGG organism pathway
Organism: Thermotoga maritima MSB8 (Prokaryotes > Bacteria > Thermotogota > Thermotoga)
Derived from the reference map by orthology, which does not show that the pathway is active here.

[Reaction sequence 1]
1) beta-D-Glucose 6-phosphate => D-Glucono-1,5-lactone 6-phosphate. beta-D-Glucose 6-phosphate + NADP+ <=> D-Glucono-1,5-lactone 6-phosphate + NADPH + H+ (R02736, EC 1.1.1.363, 1.1.1.49). Catalysed by glucose-6-phosphate 1-dehydrogenase: Tmari_1162. Alternatively: beta-D-Glucose 6-phosphate + NAD+ <=> D-Glucono-1,5-lactone 6-phosphate + NADH + H+ (R10907, EC 1.1.1.363). Catalysed by glucose-6-phosphate 1-dehydrogenase: Tmari_1162.
2) D-Glucono-1,5-lactone 6-phosphate => 6-Phospho-D-gluconate. D-Glucono-1,5-lactone 6-phosphate + H2O <=> 6-Phospho-D-gluconate (R02035, EC 3.1.1.31). Catalysed by 6-phosphogluconolactonase: Tmari_1161.
3) 6-Phospho-D-gluconate => D-Ribulose 5-phosphate. 6-Phospho-D-gluconate + NADP+ <=> D-Ribulose 5-phosphate + CO2 + NADPH + H+ (R01528, EC 1.1.1.44). Catalysed by 6-phosphogluconate dehydrogenase: Tmari_0435. Alternatively: 6-Phospho-D-gluconate + NAD+ <=> D-Ribulose 5-phosphate + CO2 + NADH + H+ (R10221, EC 1.1.1.343). Catalysed by 6-phosphogluconate dehydrogenase: Tmari_0435.
4) D-Ribulose 5-phosphate <=> D-Xylulose 5-phosphate (R01529, EC 5.1.3.1). Catalysed by ribulose-phosphate 3-epimerase: Tmari_1726.
5) From the product of step 3: D-Ribulose 5-phosphate <=> D-Ribose 5-phosphate. D-Ribose 5-phosphate <=> D-Ribulose 5-phosphate (R01056, EC 5.3.1.6). Catalysed by ribose 5-phosphate isomerase B: Tmari_1084.
6) D-Ribose 5-phosphate + D-Xylulose 5-phosphate <=> Sedoheptulose 7-phosphate + D-Glyceraldehyde 3-phosphate. Sedoheptulose 7-phosphate + D-Glyceraldehyde 3-phosphate <=> D-Ribose 5-phosphate + D-Xylulose 5-phosphate (R01641, EC 2.2.1.1). Catalysed by transketolase: Tmari_0955, Tmari_0956, Tmari_1771.
7) Sedoheptulose 7-phosphate + D-Glyceraldehyde 3-phosphate <=> D-Erythrose 4-phosphate + D-Fructose 6-phosphate (R08575, EC 2.2.1.2). Catalysed by transaldolase: Tmari_0293.
8) D-Erythrose 4-phosphate + D-Xylulose 5-phosphate <=> D-Fructose 6-phosphate + D-Glyceraldehyde 3-phosphate. D-Fructose 6-phosphate + D-Glyceraldehyde 3-phosphate <=> D-Erythrose 4-phosphate + D-Xylulose 5-phosphate (R01067, EC 2.2.1.1). Catalysed by transketolase: Tmari_0955, Tmari_0956, Tmari_1771.
9) D-Fructose 6-phosphate <=> alpha-D-Glucose 6-phosphate. alpha-D-Glucose 6-phosphate <=> D-Fructose 6-phosphate (R13199, EC 5.3.1.9). Catalysed by glucose-6-phosphate isomerase: Tmari_1392.
10) alpha-D-Glucose 6-phosphate <=> beta-D-Glucose 6-phosphate (R02739, EC 5.3.1.9). Catalysed by glucose-6-phosphate isomerase: Tmari_1392.

[Reaction sequence 2 (genes listed for only part of it)]
1) alpha-D-Glucose => alpha-D-Glucose 6-phosphate. ATP + alpha-D-Glucose <=> ADP + alpha-D-Glucose 6-phosphate (R01786, EC 2.7.1.2). Catalysed by glucokinase: Tmari_1477.
2) alpha-D-Glucose 6-phosphate <=> D-Fructose 6-phosphate. Reaction R13199 (Tmari_1392), as in step 9 of reaction sequence 1.
3) D-Fructose 6-phosphate => D-Fructose 1,6-bisphosphate. ATP + D-Fructose 6-phosphate <=> ADP + D-Fructose 1,6-bisphosphate (R00756, EC 2.7.1.11). Catalysed by 6-phosphofructokinase 1: Tmari_0207; ATP-dependent phosphofructokinase / diphosphate-dependent phosphofructokinase: Tmari_0287.
4) D-Fructose 1,6-bisphosphate <=> Glycerone phosphate + D-Glyceraldehyde 3-phosphate (R01068, EC 4.1.2.13). Catalysed by fructose-bisphosphate aldolase, class II: Tmari_0271.
5) Glycerone phosphate <=> D-Glyceraldehyde 3-phosphate. Reaction R01015. No gene is listed for this step.
6) D-Glyceraldehyde 3-phosphate <=> 3-Phospho-D-glyceroyl phosphate. D-Glyceraldehyde 3-phosphate + Orthophosphate + NAD+ <=> 3-Phospho-D-glyceroyl phosphate + NADH + H+ (R01061, EC 1.2.1.12). Catalysed by glyceraldehyde 3-phosphate dehydrogenase (phosphorylating): Tmari_0688.
7) 3-Phospho-D-glyceroyl phosphate <=> 3-Phospho-D-glycerate. ATP + 3-Phospho-D-glycerate <=> ADP + 3-Phospho-D-glyceroyl phosphate (R01512, EC 2.7.2.3). Catalysed by phosphoglycerate kinase: Tmari_0689.
8) 3-Phospho-D-glycerate <=> 2-Phospho-D-glycerate. 2-Phospho-D-glycerate <=> 3-Phospho-D-glycerate (R01518, EC 5.4.2.12). Catalysed by 2,3-bisphosphoglycerate-independent phosphoglycerate mutase: Tmari_1783.
9) 2-Phospho-D-glycerate <=> Phosphoenolpyruvate. 2-Phospho-D-glycerate <=> Phosphoenolpyruvate + H2O (R00658, EC 4.2.1.11). Catalysed by enolase 1/2/3: Tmari_0879.
10) Phosphoenolpyruvate => Pyruvate. ATP + Pyruvate <=> ADP + Phosphoenolpyruvate (R00200, EC 2.7.1.40). Catalysed by pyruvate kinase: Tmari_0206.

[Reaction sequence 3]
1) Glycine + Lipoylprotein <=> [Protein]-S8-aminomethyldihydrolipoyllysine + CO2 (R03425, EC 1.4.4.2). Catalysed by glycine cleavage system P protein (glycine dehydrogenase) subunit 1: Tmari_0211; glycine cleavage system P protein (glycine dehydrogenase) subunit 2: Tmari_0212.
2) [Protein]-S8-aminomethyldihydrolipoyllysine + Tetrahydrofolate <=> Dihydrolipoylprotein + 5,10-Methylenetetrahydrofolate + Ammonia (R04125, EC 2.1.2.10). Catalysed by glycine cleavage system T protein (aminomethyltransferase): Tmari_0209.
3) Dihydrolipoylprotein => Lipoylprotein. Dihydrolipoylprotein + NAD+ <=> Lipoylprotein + NADH + H+ (R03815, EC 1.8.1.4). Catalysed by dihydrolipoyl dehydrogenase: Tmari_0379.
4) From the substrate of step 2: Glycine + Tetrahydrofolate => Ammonia + 5,10-Methylenetetrahydrofolate. Glycine + Tetrahydrofolate + NAD+ <=> 5,10-Methylenetetrahydrofolate + Ammonia + CO2 + NADH + H+ (R01221, EC 1.4.1.27). Catalysed by glycine cleavage system P protein (glycine dehydrogenase) subunit 1: Tmari_0211; glycine cleavage system P protein (glycine dehydrogenase) subunit 2: Tmari_0212; dihydrolipoyl dehydrogenase: Tmari_0379; glycine cleavage system T protein (aminomethyltransferase): Tmari_0209; glycine cleavage system H protein: Tmari_0210.

[Reaction sequence 4]
1) L-Serine => O-Acetyl-L-serine. L-Serine + Acetyl-CoA <=> O-Acetyl-L-serine + CoA (R00586, EC 2.3.1.30). Catalysed by serine O-acetyltransferase: Tmari_0666.
2) O-Acetyl-L-serine + Hydrogen sulfide => L-Cysteine. O-Acetyl-L-serine + Hydrogen sulfide <=> L-Cysteine + Acetate (R00897, EC 2.5.1.47). Catalysed by cysteine synthase: Tmari_0665.

[Reaction sequence 5]
1) Acetyl-CoA <=> Acetyl phosphate. Acetyl-CoA + Orthophosphate <=> CoA + Acetyl phosphate (R00230, EC 2.3.1.8). Catalysed by phosphate acetyltransferase: Tmari_1136; putative phosphotransacetylase: Tmari_0373.
2) Acetyl phosphate <=> Acetate. ATP + Acetate <=> ADP + Acetyl phosphate (R00315, EC 2.7.2.1). Catalysed by acetate kinase: Tmari_0272.

[Reaction sequence 6 (genes listed for only part of it)]
1) D-Gluconic acid => 2-Dehydro-3-deoxy-D-gluconate. Reaction R01538. No gene is listed for this step.
2) 2-Dehydro-3-deoxy-D-gluconate => 2-Dehydro-3-deoxy-6-phospho-D-gluconate. ATP + 2-Dehydro-3-deoxy-D-gluconate <=> ADP + 2-Dehydro-3-deoxy-6-phospho-D-gluconate (R01541, EC 2.7.1.45). Catalysed by 2-dehydro-3-deoxygluconokinase: Tmari_0064.
3) 2-Dehydro-3-deoxy-6-phospho-D-gluconate <=> D-Glyceraldehyde 3-phosphate + Pyruvate (R05605, EC 4.1.2.14). Catalysed by 2-dehydro-3-deoxyphosphogluconate aldolase / (4S)-4-hydroxy-2-oxoglutarate aldolase: Tmari_0063.
4) D-Glyceraldehyde 3-phosphate <=> 3-Phospho-D-glyceroyl phosphate. Reaction R01061 (Tmari_0688), as in step 6 of reaction sequence 2.
5) 3-Phospho-D-glyceroyl phosphate <=> 3-Phospho-D-glycerate. Reaction R01512 (Tmari_0689), as in step 7 of reaction sequence 2.

[Reaction sequence 7 (genes listed for only part of it)]
1) 3-Phospho-D-glycerate => 3-Phosphonooxypyruvate. 3-Phospho-D-glycerate + NAD+ <=> 3-Phosphonooxypyruvate + NADH + H+ (R01513, EC 1.1.1.95). Catalysed by D-3-phosphoglycerate dehydrogenase / 2-oxoglutarate reductase: Tmari_0325.
2) 3-Phosphonooxypyruvate => O-Phospho-L-serine. Reaction R04173. No gene is listed for this step.
3) O-Phospho-L-serine => L-Serine. O-Phospho-L-serine + H2O <=> L-Serine + Orthophosphate (R00582, EC 3.1.3.3). Catalysed by phosphoserine phosphatase: Tmari_1381.

[Reaction sequence 8 (genes listed for only part of it)]
1) Oxaloacetate + Acetyl-CoA <=> Citrate. Citrate + CoA <=> Acetyl-CoA + H2O + Oxaloacetate (R00351, EC 2.3.3.1). Catalysed by citrate synthase: Tmari_0288.
2) Citrate => Isocitrate. Reaction R01325 then R01900 or R01324. No gene is listed for this step.
3) Isocitrate => 2-Oxoglutarate. Isocitrate + NADP+ <=> Oxalosuccinate + NADPH + H+ (R01899, EC 1.1.1.42). Catalysed by isocitrate dehydrogenase: Tmari_1155. Then: Oxalosuccinate <=> 2-Oxoglutarate + CO2 (R00268, EC 1.1.1.42). Catalysed by isocitrate dehydrogenase: Tmari_1155. Alternatively: Isocitrate + NADP+ <=> 2-Oxoglutarate + CO2 + NADPH + H+ (R00267, EC 1.1.1.42). Catalysed by isocitrate dehydrogenase: Tmari_1155.

[Further reactions]
- Fumarate <=> (S)-Malate. (S)-Malate <=> Fumarate + H2O (R01082, EC 4.2.1.2). Catalysed by fumarate hydratase subunit alpha: Fumarate hydratase class I (Tmari_0537); fumarate hydratase subunit beta: Fumarate hydratase class I (Tmari_0538).
- Acetyl-CoA <=> Pyruvate. 2 Reduced ferredoxin + Acetyl-CoA + CO2 + 2 H+ <=> 2 Oxidized ferredoxin + Pyruvate + CoA (R01196, EC 1.2.7.1, 1.2.7.11). Catalysed by pyruvate ferredoxin oxidoreductase alpha subunit: Tmari_0014; pyruvate ferredoxin oxidoreductase beta subunit: Tmari_0015; pyruvate ferredoxin oxidoreductase delta subunit: Tmari_0013; pyruvate ferredoxin oxidoreductase gamma subunit: Tmari_0012; 2-oxoglutarate/2-oxoacid ferredoxin oxidoreductase subunit alpha: Tmari_0880, Tmari_1171, Tmari_1767; 2-oxoglutarate/2-oxoacid ferredoxin oxidoreductase subunit beta: Tmari_0402, Tmari_1172, Tmari_1768.
- D-Erythrose 4-phosphate + Glycerone phosphate => Sedoheptulose 1,7-bisphosphate. Sedoheptulose 1,7-bisphosphate <=> Glycerone phosphate + D-Erythrose 4-phosphate (R01829, EC 4.1.2.13). Catalysed by fructose-bisphosphate aldolase, class II: Tmari_0271.
- Pyruvate => Phosphoenolpyruvate. ATP + Pyruvate + Orthophosphate <=> AMP + Phosphoenolpyruvate + Diphosphate (R00206, EC 2.7.9.1). Catalysed by pyruvate, orthophosphate dikinase: Tmari_0270.
- Succinyl-CoA <=> 2-Oxoglutarate. 2 Reduced ferredoxin + Succinyl-CoA + CO2 + 2 H+ <=> 2 Oxidized ferredoxin + 2-Oxoglutarate + CoA (R01197, EC 1.2.7.11, 1.2.7.3). Catalysed by 2-oxoglutarate/2-oxoacid ferredoxin oxidoreductase subunit alpha: Tmari_0880, Tmari_1171, Tmari_1767; 2-oxoglutarate/2-oxoacid ferredoxin oxidoreductase subunit beta: Tmari_0402, Tmari_1172, Tmari_1768; 2-oxoglutarate ferredoxin oxidoreductase subunit delta: Tmari_0881, Tmari_1766; 2-oxoglutarate ferredoxin oxidoreductase subunit gamma: Tmari_0403, Tmari_1769.
- Glycine => L-Serine. 5,10-Methylenetetrahydrofolate + Glycine + H2O <=> Tetrahydrofolate + L-Serine (R00945, EC 2.1.2.1). Catalysed by glycine hydroxymethyltransferase: Tmari_0721.
- D-Glycerate => 2-Phospho-D-glycerate. D-Glycerate + ATP <=> 2-Phospho-D-glycerate + ADP (R08572, EC 2.7.1.165). Catalysed by glycerate 2-kinase: Tmari_1593.
- (S)-Malate <=> Pyruvate. (S)-Malate + NAD+ <=> Pyruvate + CO2 + NADH + H+ (R00214, EC 1.1.1.38). Catalysed by malate dehydrogenase (oxaloacetate-decarboxylating): Tmari_0539.
- CO2 <=> CO. CO + H2O + 2 Oxidized ferredoxin <=> CO2 + 2 Reduced ferredoxin + 2 H+ (R07157, EC 1.2.7.4). Catalysed by anaerobic carbon-monoxide dehydrogenase iron sulfur subunit: Tmari_0393.
- Formate + Tetrahydrofolate => 10-Formyltetrahydrofolate. Tetrahydrofolate + Formate + ATP <=> ADP + Orthophosphate + 10-Formyltetrahydrofolate (R00943, EC 6.3.4.3). Catalysed by formate--tetrahydrofolate ligase: Tmari_1775.
- 10-Formyltetrahydrofolate => 5,10-Methenyltetrahydrofolate. 5,10-Methenyltetrahydrofolate + H2O <=> 10-Formyltetrahydrofolate + H+ (R01655, EC 3.5.4.9). Catalysed by methylenetetrahydrofolate dehydrogenase (NADP+) / methenyltetrahydrofolate cyclohydrolase: Tmari_1776.
- 5,10-Methenyltetrahydrofolate => 5,10-Methylenetetrahydrofolate. 5,10-Methylenetetrahydrofolate + NADP+ <=> 5,10-Methenyltetrahydrofolate + NADPH (R01220, EC 1.5.1.5). Catalysed by methylenetetrahydrofolate dehydrogenase (NADP+) / methenyltetrahydrofolate cyclohydrolase: Tmari_1776.
- D-Ribose 5-phosphate <=> 5-Phospho-alpha-D-ribose 1-diphosphate. ATP + D-Ribose 5-phosphate <=> AMP + 5-Phospho-alpha-D-ribose 1-diphosphate (R01049, EC 2.7.6.1). Catalysed by ribose-phosphate pyrophosphokinase: Tmari_1637.
- 2-Oxoglutarate <=> L-Glutamate. L-Glutamate + NADP+ + H2O <=> 2-Oxoglutarate + Ammonia + NADPH + H+ (R00248, EC 1.4.1.3). Catalysed by glutamate dehydrogenase (NAD(P)+): Tmari_1018.
- Pyruvate => Acetyl-CoA. Pyruvate + CoA + NAD+ <=> Acetyl-CoA + CO2 + NADH + H+ (R00209, EC 1.2.1.104). Catalysed by dihydrolipoyl dehydrogenase: Tmari_0379.
- 2-Oxoglutarate => Succinyl-CoA. 2-Oxoglutarate + CoA + NAD+ <=> Succinyl-CoA + CO2 + NADH + H+ (R08549, EC 1.2.1.105). Catalysed by dihydrolipoyl dehydrogenase: Tmari_0379.
- alpha-D-Glucose 6-phosphate <=> beta-D-Fructose 6-phosphate (R02740, EC 5.3.1.9). Catalysed by glucose-6-phosphate isomerase: Tmari_1392.
- L-Serine => Ammonia + Pyruvate. L-Serine <=> Pyruvate + Ammonia (R00220, EC 4.3.1.19). Catalysed by threonine dehydratase: Tmari_0354.
- D-Gluconic acid => 6-Phospho-D-gluconate. ATP + D-Gluconic acid <=> ADP + 6-Phospho-D-gluconate (R01737, EC 2.7.1.12). Catalysed by gluconokinase: Tmari_0440.

Name of this pathway: Carbon metabolism - Thermotoga maritima MSB8
KEGG pathway tmm01200
Class: Pathway map

[Modules complete in this genome]
- Cysteine biosynthesis, serine => cysteine (M00021)
- Glycolysis, core module involving three-carbon compounds (M00002)
- Pentose phosphate pathway (Pentose phosphate cycle) (M00004)
- PRPP biosynthesis, ribose-5P => PRPP (M00005)
- Pentose phosphate pathway, oxidative phase, glucose-6P => ribulose-5P (M00006)
- Glycolysis (Embden-Meyerhof pathway), glucose => pyruvate (M00001)
- Pentose phosphate pathway, non-oxidative phase, fructose-6P => ribose-5P (M00007)
- Glycine cleavage system (M00621)
- Phosphate acetyltransferase-acetate kinase pathway, acetyl-CoA => acetate (M00579)
- Pyruvate oxidation, pyruvate => acetyl-CoA (M00307)
